Aminobenzoate degradation in Klebsiella pneumoniae PR04
Subsystem of AGORA2 Klebsiella pneumoniae PR04, a genome-scale metabolic model of Klebsiella pneumoniae PR04, version 2.01. It holds 7 reactions and 15 genes.
Reactions are grouped by the subsystem they have in other AGORA2 strains.

reaction | equation | compartment | EC | gene rule | PMID
4HBZCL: 4 hydroxybenzoate carboxy lyase phenol forming | 4-hydroxybenzoate + H+ <=> CO2 + Phenol | cytoplasm | - | G421_RS11115 | -
ADAPH: Aryl dialkyl phosphate hydrolase | Aryl dialkyl phosphate + H2O <=> Dialkyl phosphate + H+ + Phenol | cytoplasm | - | G421_RS05960 or WP_004210697.1 | -
4NTPPH2: 4-Nitrophenyl phosphate phosphohydrolase | 4-nitrophenyl phosphate(2-) + H2O => H+ + phosphate + 4-Hydroxynitrobenzene, p-Nitrophenol | cytoplasm | 3.1.3.1, 3.1.3.2, 3.1.3.41 | G421_RS04385 or WP_004213051.1 or WP_004143408.1 or WP_038807586.1 or WP_002902516.1 or WP_004176742.1 or WP_004151530.1 | -
AAT: ATP:anthranilate N-adenylyltransferase | anthranilate + ATP <=> N-Adenylylanthranilate + Diphosphate | cytoplasm | - | G421_RS25195 | -
ABZOOR: 4-aminobenzoate,NADPH:oxygen oxidoreductase (1-hydroxylating, decarboxylating) | 4-Aminobenzoate + 2 H+ + NADPH + O2 => 4-Aminophenol + CO2 + H2O + NADP+ | cytoplasm | - | G421_RS12925 or WP_002887467.1 | -
ABZOR: 4-aminobenzoate,NADH:oxygen oxidoreductase (1-hydroxylating, decarboxylating) | 4-Aminobenzoate + 2 H+ + NADH + O2 => 4-Aminophenol + CO2 + H2O + NAD+ | cytoplasm | - | WP_002887467.1 or G421_RS12925 | -
BZAMAH: Acylamide aminohydrolase | Benzamide + H2O => benzoate + Ammonium | cytoplasm | 3.5.1.4 | G421_RS00585 or G421_RS21035 | -